Aminobenzoate degradation in Kosmotoga pacifica
Subsystem of KBase model GCF_001027025.1, a genome-scale metabolic model of Kosmotoga pacifica. It holds 3 reactions and 3 genes.
The model file names no subsystems; reactions are grouped by the subsystem or pathway that their identifiers have in BiGG, VMH, KEGG or MetaCyc, so a group may be only a fragment of its pathway.

1. Acylamide aminohydrolase, EC 3.5.1.4
   H2O + Benzamide => NH3 + Benzoate  (cytosol)
   Genes: IX53_RS04090

2. 4-Nitrophenyl phosphate phosphohydrolase, EC 3.1.3.1, 3.1.3.2, 3.1.3.41
   H2O + 4-Nitrophenyl phosphate => Phosphate + PNP  (cytosol)
   Genes: IX53_RS06455 and IX53_RS09375

3. Anthranilate,NADPH:oxygen oxidoreductase (1,2-hydroxylating, deaminating, decarboxylating), EC 1.14.12.1
   NADP + CO2 + NH3 + Catechol => NADPH + O2 + 3 H+ + Anthranilate  (cytosol)

Genes: IX53_RS04090, IX53_RS06455, IX53_RS09375